# L-Cysteine Degradation (SMP0502375)

Organism: Campylobacter gracilis RM3268
Category: Metabolite Pathway / Metabolic
Propagated by homology from SMP0002122

## Description
The degradation of cysteine starts with L-cysteine reacting with l-cysteine desulfhydrase resulting in the release of a hydrogen sulfide, a hydrogen ion and a a 2-aminoprop-2-enoate. The latter compound in turn reacts spontaneously to form a 2-iminopropanoate. This compound in turn reacts spontaneously with water and a hydrogen ion resulting in the release of ammonium and pyruvate.